Triacylglycerol Degradation TG(22:0/20:0/22:1(13Z)) (SMP0014002, PW014866)

Organism: Arabidopsis thaliana
Category: Metabolite Pathway / Metabolic

Steps
1. Water + TG(22:0/20:0/22:1(13Z)) => DG(22:0/20:0/0:0) + Hydrogen Ion + Erucic acid; enzyme: triacylglycerol lipase (SDP1); EC 3.1.1.3
2. DG(22:0/20:0/0:0) + Water => MG(0:0/20:0/0:0) + Hydrogen Ion + Behenic acid; enzyme: diglyceride lipase (?); EC 3.1.1.34/3.1.1.79
3. MG(0:0/20:0/0:0) => MG(20:0/0:0/0:0); spontaneous
4. Water + MG(20:0/0:0/0:0) => Glycerol + Arachidic acid + Hydrogen Ion; enzyme: acylhydrolase (DSEL); EC 3.1.1.23
5. Glycerol + Adenosine triphosphate <=> Adenosine diphosphate + Hydrogen Ion + Glycerol 3-phosphate; enzyme: glycerol kinase (NHO1); EC 2.7.1.30
6. Transport: Glycerol 3-phosphate [Cytosol] => Glycerol 3-phosphate [Mitochondrial Inner Membrane]; transporter: glycerol 3-phosphate transporter (?)
7. Glycerol 3-phosphate + an electron-transfer quinone => Glycerone phosphate + electron-transfer quinol; enzyme: glycerol-3-phosphate dehydrogenase (SDP6); EC 1.1.5.3

Linked pathways
diacylglycerol and triacylglycerol biosynthesis via TG(22:0/20:0/22:1(13Z))

Proteins
glycerol kinase (NHO1, Q9M8L4); acylhydrolase (DSEL, O49523); glycerol 3-phosphate transporter (?, Z0Z000); glycerol-3-phosphate dehydrogenase (SDP6, Q9SS48); diglyceride lipase (?, Z0Z000); triacylglycerol lipase (SDP1, Q9LZA6)

Metabolites
Adenosine diphosphate; Adenosine triphosphate; Arachidic acid; Behenic acid; DG(22:0/20:0/0:0); Erucic acid; Glycerol; Glycerol 3-phosphate; Glycerone phosphate; Hydrogen Ion; MG(0:0/20:0/0:0); MG(20:0/0:0/0:0); TG(22:0/20:0/22:1(13Z)); Water; an electron-transfer quinone; electron-transfer quinol

Summary
In higher plants, the primary seed storage reserve is triacylglycerol rather than carbohydrates. Thus, triacylglycerol degradation is an important pathway from which plants obtain energy for growth. First, triacylglycerol lipase, an enzyme localized to the oil body (storage vacuole) membrane, catalyzes the conversion of a triglyceride into a 1,2-diglyceride. Second, the predicted enzyme diglyceride lipase (coloured orange in the image) is theorized to catalyze the conversion of a 1,2-diglyceride iinto a 2-acylglycerol. Third, a 2-acylglycerol is spontaneously converted into a 1-monoglyceride. Fourth, acylhydrolase catalyzes the conversion of a 1-monoglyceride into glycerol. Fifth, glycerol kinase catalyzes the conversion of glycerol into glycerol 3-phosphate. Sixth, glycerol-3-phosphate dehydrogenase (coloured dark green in the image), localized to the mitochondrial inner membrane, catalyzes the conversion of glycerol 3-phosphate into glycerone phosphate.

References
PMID 22303259, PMID 21477884, PMID 14756771, PMID 12586344, PMID 11130712, PMID 27862469, PMID 11130713